Thiamine metabolism in Eubacterium hallii L2-7
Subsystem of AGORA 1.03 Eubacterium hallii L2-7, a genome-scale metabolic model of Eubacterium hallii L2-7. It holds 8 reactions and 13 genes.

- 5-amino-1-(5-phospho-D-ribosyl)imidazole + H2O => 4-Amino-5-hydroxymethyl-2-methylpyrimidine + glycolaldehyde + 0.5 O2 + phosphate in the cytosol. 4-amino-5-hydroxymethyl-2-methylpyrimidine synthetase, encoded by g.1364.peg.1076.
- 4-Amino-5-hydroxymethyl-2-methylpyrimidine + ATP => 4-Amino-2-methyl-5-phosphomethylpyrimidine + ADP + H+ in the cytosol. hydroxymethylpyrimidine kinase (ATP) (EC 2.7.1.49), encoded by g.1364.peg.1807.
- 4-Amino-2-methyl-5-phosphomethylpyrimidine + ATP => 2-Methyl-4-amino-5-hydroxymethylpyrimidine diphosphate + ADP in the cytosol. phosphomethylpyrimidine kinase (EC 2.7.4.7), encoded by g.1364.peg.1807.
- 2-Methyl-4-amino-5-hydroxymethylpyrimidine diphosphate + 4-Methyl-5-(2-phosphoethyl)-thiazole + H+ => Diphosphate + Thiamin monophosphate in the cytosol. thiamine-phosphate diphosphorylase (EC 2.5.1.3), encoded by g.1364.peg.1851.
- ATP + L-cysteine + 1-deoxy-D-xylulose 5-phosphate + L-tyrosine => 4-Hydroxy-benzyl alcohol + 4-Methyl-5-(2-phosphoethyl)-thiazole + L-alanine + AMP + CO2 + H2O + H+ + Diphosphate in the cytosol. thiazole phosphate synthesis, encoded by g.1364.peg.982 and unknown genes and g.1364.peg.819 and (g.1364.peg.2530 or g.1364.peg.2471 or g.1364.peg.1946 or g.1364.peg.1885) and g.1364.peg.2470.
- ATP + Thiamin => AMP + H+ + Thiamine diphosphate in the cytosol. Thiamin Pyrophosphokinase (Ec 2.7.6.2), encoded by g.1364.peg.1166.
- H2O + Thiamin => 4-Amino-5-hydroxymethyl-2-methylpyrimidine + 4-Methyl-5-(2-hydroxyethyl)-thiazole + H+ in the cytosol. thiaminase (EC 3.5.99.2), encoded by g.1364.peg.284.
- 4-Methyl-5-(2-hydroxyethyl)-thiazole + ATP => 4-Methyl-5-(2-phosphoethyl)-thiazole + ADP + H+ in the cytosol. hydroxyethylthiazole kinase (EC 2.7.1.50), encoded by g.1364.peg.1020.

Genes: g.1364.peg.1076, g.1364.peg.1020, g.1364.peg.1807, g.1364.peg.982, g.1364.peg.819, g.1364.peg.2530, g.1364.peg.2471, g.1364.peg.1946, g.1364.peg.1885, g.1364.peg.2470, g.1364.peg.1166, g.1364.peg.284, g.1364.peg.1851